One subsystem of agita_genomic (mishakula-group/Dechloromonas_agitata_GSM), a genome-scale metabolic model of an organism or community that the file does not name: 7 reactions and 4 genes.

reaction | equation | compartment | EC | gene rule | PMID
pyruvate:pyruvate acetaldehydetransferase (decarboxylating) | H+-c0 + 2 Pyruvate-c0 → CO2-c0 + ALCTT | cytosol | 2.2.1.6, 4.1.3.18 | (NZ_KI912532_1_2337669_2335999 or NZ_KI912532_1_3446286_3444598) and NZ_KI912532_1_3444569_3444081 | -
2-Acetolactate pyruvate-lyase (carboxylating) | ALCTT + TPP-c0 ⇌ Pyruvate-c0 + 2-Hydroxyethyl-ThPP-c0 | cytosol | 2.2.1.6, 4.1.3.18 | (NZ_KI912532_1_2337669_2335999 or NZ_KI912532_1_3446286_3444598) and NZ_KI912532_1_3444569_3444081 | -
(S)-2-Aceto-2-hydroxybutanoate pyruvate-lyase (carboxylating) | 2-Hydroxyethyl-ThPP-c0 + 2-Oxobutyrate-c0 ⇌ TPP-c0 + 2-Aceto-2-hydroxybutanoate | cytosol | 2.2.1.6, 4.1.3.18 | (NZ_KI912532_1_2337669_2335999 or NZ_KI912532_1_3446286_3444598) and NZ_KI912532_1_3444569_3444081 | -
pyruvate:thiamin diphosphate acetaldehydetransferase (decarboxylating) | H+-c0 + Pyruvate-c0 + TPP-c0 → CO2-c0 + 2-Hydroxyethyl-ThPP-c0 | cytosol | 1.2.4.1 | NZ_KI912532_1_1383531_1382638 and (NZ_KI912532_1_2337669_2335999 or NZ_KI912532_1_3446286_3444598) and NZ_KI912532_1_3444569_3444081 | -
(S)-2-Acetolactate pyruvate-lyase (carboxylating) | TPP-c0 + (S)-2-Acetolactate-c0 ⇌ Pyruvate-c0 + 2-Hydroxyethyl-ThPP-c0 | cytosol | 2.2.1.6, 4.1.3.18 | (NZ_KI912532_1_2337669_2335999 or NZ_KI912532_1_3446286_3444598) and NZ_KI912532_1_3444569_3444081 | -
pyruvate:2-oxobutanoate acetaldehydetransferase (decarboxylating) | H+-c0 + Pyruvate-c0 + 2-Oxobutyrate-c0 → CO2-c0 + 2-Aceto-2-hydroxybutanoate | cytosol | 2.2.1.6, 4.1.3.18 | (NZ_KI912532_1_2337669_2335999 or NZ_KI912532_1_3446286_3444598) and NZ_KI912532_1_3444569_3444081 | -
pyruvate:pyruvate acetaldehydetransferase (decarboxylating) | H+-c0 + 2 Pyruvate-c0 → CO2-c0 + (S)-2-Acetolactate-c0 | cytosol | 2.2.1.6, 4.1.3.18 | (NZ_KI912532_1_2337669_2335999 or NZ_KI912532_1_3446286_3444598) and NZ_KI912532_1_3444569_3444081 | -

Subsystem: pyruvate fermentation to (R)-acetoin II